Path2Models BMID000000140278: Thiamine metabolism
Organism: Anaplasma centrale (strain Israel)
9 reactions and 8 genes.
The model assigns no subsystems; reactions are grouped by the KEGG pathway of their KEGG reaction, so a group may be only a fragment of its pathway. Arrows are two-way because the pipeline did not curate directions.

1. glycine oxidase, EC 1.4.3.19
   2-iminoacetate <=> glycine  (intracellular)
   Genes: ACIS_00479

2. L-cysteine:[ThiI] sulfurtransferase, EC 2.8.1.7
   L-cysteine zwitterion + [Enzyme]-cysteine <=> L-alanine zwitterion + [Enzyme]-S-sulfanylcysteine  (intracellular)
   Genes: ACIS_00650 or ACIS_00651

3. ATP:4-amino-2-methyl-5-phosphomethylpyrimidine phosphotransferase, EC 2.7.4.7
   2-Methyl-4-amino-5-hydroxymethylpyrimidine diphosphate + ADP <=> ATP + 4-amino-2-methyl-5-phosphonatomethylpyrimidine(2-)  (intracellular)
   Genes: ACIS_01001

4. ATP:4-amino-5-hydroxymethyl-2-methylpyrimidine 5-phosphotransferase, EC 2.7.1.49
   H(+) + ADP + 4-amino-2-methyl-5-phosphonatomethylpyrimidine(2-) <=> ATP + 4-amino-5-hydroxymethyl-2-methylpyrimidine  (intracellular)
   Genes: ACIS_01001

5. R03472
   4-amino-5-hydroxymethyl-2-methylpyrimidine <=> 5-amino-1-(5-phosphonato-D-ribosyl)imidazol-3-ium  (intracellular)
   Genes: ACIS_00860

6. 2-methyl-4-amino-5-hydroxymethylpyrimidine-diphosphate:4-methyl-5-(2-phosphoethyl)-thiazole 2-methyl-4-aminopyridine-5-methenyltransferase, EC 2.5.1.3
   H(+) + 2-Methyl-4-amino-5-hydroxymethylpyrimidine diphosphate + 4-methyl-5-(2-phosphonatooxyethyl)thiazole(2-) <=> diphosphate(3-) + thiamine(1+) monophosphate(2-)  (intracellular)
   Genes: ACIS_00985

7. ATP:[ThiS] adenylyltransferase, EC 2.7.7.73
   diphosphate(3-) + C15813 <=> C15810 + ATP  (intracellular)
   Genes: ACIS_01186

8. ATP:thiamin-phosphate phosphotransferase, EC 2.7.4.16
   ATP + thiamine(1+) monophosphate(2-) <=> ADP + Thiamine diphosphate  (intracellular)
   Genes: ACIS_00756

9. Thiamin diphosphate phosphohydrolase, EC 3.6.1.15
   H2O + Thiamine diphosphate <=> H(+) + thiamine(1+) monophosphate(2-) + phosphate  (intracellular)
   Genes: ACIS_00756